blankName (saracardoso/Metabolic_Models): Keratan sulfate biosynthesis
Organism: Homo sapiens
59 reactions and 22 genes.

1. MAR07335, EC 2.4.99.6
   CMP-N-acetylneuraminate + l2fn2m2masn -> CMP + H+ + keratan sulfate I biosynthesis, precursor 1  (Golgi apparatus)
   Genes: ST3GAL4 or ST3GAL3 Closed in the default model.

2. MAR07336
   keratan sulfate I biosynthesis, precursor 1 + UDP-N-acetylglucosamine -> H+ + keratan sulfate I biosynthesis, precursor 2 + UDP  (Golgi apparatus)
   Genes: B3GNT7 or B3GNT2 or B4GAT1 or QTGAL or B3GNT4 or B3GNT8 or B3GNT3 Closed in the default model.

3. MAR07337
   keratan sulfate I biosynthesis, precursor 2 + UDP-galactose -> H+ + keratan sulfate I biosynthesis, precursor 3 + UDP  (Golgi apparatus)
   Genes: B4GALT1 or B4GALT2 or B4GALT5 or B4GALT3 Closed in the default model.

4. MAR07338
   keratan sulfate I biosynthesis, precursor 3 + UDP-N-acetylglucosamine -> H+ + keratan sulfate I biosynthesis, precursor 4 + UDP  (Golgi apparatus)
   Genes: B3GNT7 or B3GNT2 or B4GAT1 or QTGAL or B3GNT4 or B3GNT8 or B3GNT3 Closed in the default model.

5. MAR07339, EC 2.8.2.-
   keratan sulfate I biosynthesis, precursor 4 + PAPS -> H+ + keratan sulfate I biosynthesis, precursor 5 + PAP  (Golgi apparatus)
   Genes: CHST5 or CHST4 or CHST2 or CHST6 Closed in the default model.

6. MAR07340
   keratan sulfate I biosynthesis, precursor 5 + UDP-galactose -> H+ + keratan sulfate I biosynthesis, precursor 6 + UDP  (Golgi apparatus)
   Genes: B4GALT1 or B4GALT2 or B4GALT5 or B4GALT3 Closed in the default model.

7. MAR07341
   keratan sulfate I biosynthesis, precursor 6 + UDP-N-acetylglucosamine -> H+ + keratan sulfate I biosynthesis, precursor 7 + UDP  (Golgi apparatus)
   Genes: B3GNT7 or B3GNT2 or B4GAT1 or QTGAL or B3GNT4 or B3GNT8 or B3GNT3 Closed in the default model.

8. MAR07342, EC 2.8.2.-
   keratan sulfate I biosynthesis, precursor 7 + PAPS -> H+ + keratan sulfate I biosynthesis, precursor 8 + PAP  (Golgi apparatus)
   Genes: CHST5 or CHST4 or CHST2 or CHST6 Closed in the default model.

9. MAR07343
   keratan sulfate I biosynthesis, precursor 8 + UDP-galactose -> H+ + keratan sulfate I biosynthesis, precursor 9 + UDP  (Golgi apparatus)
   Genes: B4GALT1 or B4GALT2 or B4GALT5 or B4GALT3 Closed in the default model.

10. MAR07344
   keratan sulfate I biosynthesis, precursor 9 + UDP-N-acetylglucosamine -> H+ + keratan sulfate I biosynthesis, precursor 10 + UDP  (Golgi apparatus)
   Genes: B3GNT7 or B3GNT2 or B4GAT1 or QTGAL or B3GNT4 or B3GNT8 or B3GNT3 Closed in the default model.

11. MAR07345, EC 2.8.2.-
   keratan sulfate I biosynthesis, precursor 10 + PAPS -> H+ + keratan sulfate I biosynthesis, precursor 11 + PAP  (Golgi apparatus)
   Genes: CHST5 or CHST4 or CHST2 or CHST6 Closed in the default model.

12. MAR07346
   keratan sulfate I biosynthesis, precursor 11 + UDP-galactose -> H+ + keratan sulfate I biosynthesis, precursor 12 + UDP  (Golgi apparatus)
   Genes: B4GALT1 or B4GALT2 or B4GALT5 or B4GALT3 Closed in the default model.

13. MAR07347
   keratan sulfate I biosynthesis, precursor 12 + UDP-N-acetylglucosamine -> H+ + keratan sulfate I biosynthesis, precursor 13 + UDP  (Golgi apparatus)
   Genes: B3GNT7 or B3GNT2 or B4GAT1 or QTGAL or B3GNT4 or B3GNT8 or B3GNT3 Closed in the default model.

14. MAR07348, EC 2.8.2.-
   keratan sulfate I biosynthesis, precursor 13 + PAPS -> H+ + keratan sulfate I biosynthesis, precursor 14 + PAP  (Golgi apparatus)
   Genes: CHST5 or CHST4 or CHST2 or CHST6 Closed in the default model.

15. MAR07349
   keratan sulfate I biosynthesis, precursor 14 + UDP-galactose -> H+ + keratan sulfate I biosynthesis, precursor 15 + UDP  (Golgi apparatus)
   Genes: B4GALT1 or B4GALT2 or B4GALT5 or B4GALT3 Closed in the default model.

16. MAR07350
   keratan sulfate I biosynthesis, precursor 15 + UDP-N-acetylglucosamine -> H+ + keratan sulfate I biosynthesis, precursor 16 + UDP  (Golgi apparatus)
   Genes: B3GNT7 or B3GNT2 or B4GAT1 or QTGAL or B3GNT4 or B3GNT8 or B3GNT3 Closed in the default model.

17. MAR07351, EC 2.8.2.-
   keratan sulfate I biosynthesis, precursor 16 + PAPS -> H+ + keratan sulfate I biosynthesis, precursor 17 + PAP  (Golgi apparatus)
   Genes: CHST5 or CHST4 or CHST2 or CHST6 Closed in the default model.

18. MAR07352
   keratan sulfate I biosynthesis, precursor 17 + UDP-galactose -> H+ + keratan sulfate I biosynthesis, precursor 18 + UDP  (Golgi apparatus)
   Genes: B4GALT1 or B4GALT2 or B4GALT5 or B4GALT3 Closed in the default model.

19. MAR07353
   keratan sulfate I biosynthesis, precursor 18 + UDP-N-acetylglucosamine -> H+ + keratan sulfate I biosynthesis, precursor 19 + UDP  (Golgi apparatus)
   Genes: B3GNT7 or B3GNT2 or B4GAT1 or QTGAL or B3GNT4 or B3GNT8 or B3GNT3 Closed in the default model.

20. MAR07354, EC 2.8.2.-
   keratan sulfate I biosynthesis, precursor 19 + PAPS -> H+ + keratan sulfate I biosynthesis, precursor 20 + PAP  (Golgi apparatus)
   Genes: CHST5 or CHST4 or CHST2 or CHST6 Closed in the default model.

21. MAR07355
   keratan sulfate I biosynthesis, precursor 20 + UDP-galactose -> H+ + keratan sulfate I biosynthesis, precursor 21 + UDP  (Golgi apparatus)
   Genes: B4GALT1 or B4GALT2 or B4GALT5 or B4GALT3 Closed in the default model.

22. MAR07356
   keratan sulfate I biosynthesis, precursor 21 + UDP-N-acetylglucosamine -> H+ + keratan sulfate I biosynthesis, precursor 22 + UDP  (Golgi apparatus)
   Genes: B3GNT7 or B3GNT2 or B4GAT1 or QTGAL or B3GNT4 or B3GNT8 or B3GNT3 Closed in the default model.

23. MAR07357, EC 2.8.2.-
   keratan sulfate I biosynthesis, precursor 22 + PAPS -> H+ + keratan sulfate I biosynthesis, precursor 23 + PAP  (Golgi apparatus)
   Genes: CHST5 or CHST4 or CHST2 or CHST6 Closed in the default model.

24. MAR07358
   keratan sulfate I biosynthesis, precursor 23 + UDP-galactose -> H+ + keratan sulfate I biosynthesis, precursor 24 + UDP  (Golgi apparatus)
   Genes: B4GALT1 or B4GALT2 or B4GALT5 or B4GALT3 Closed in the default model.

25. MAR07359
   keratan sulfate I biosynthesis, precursor 24 + UDP-N-acetylglucosamine -> H+ + keratan sulfate I biosynthesis, precursor 25 + UDP  (Golgi apparatus)
   Genes: B3GNT7 or B3GNT2 or B4GAT1 or QTGAL or B3GNT4 or B3GNT8 or B3GNT3 Closed in the default model.

26. MAR07360, EC 2.8.2.-
   keratan sulfate I biosynthesis, precursor 25 + PAPS -> H+ + keratan sulfate I biosynthesis, precursor 26 + PAP  (Golgi apparatus)
   Genes: CHST5 or CHST4 or CHST2 or CHST6 Closed in the default model.

27. MAR07361
   keratan sulfate I biosynthesis, precursor 26 + UDP-galactose -> H+ + keratan sulfate I biosynthesis, precursor 27 + UDP  (Golgi apparatus)
   Genes: B4GALT1 or B4GALT2 or B4GALT5 or B4GALT3 Closed in the default model.

28. MAR07362
   keratan sulfate I biosynthesis, precursor 27 + UDP-N-acetylglucosamine -> H+ + keratan sulfate I biosynthesis, precursor 28 + UDP  (Golgi apparatus)
   Genes: B3GNT7 or B3GNT2 or B4GAT1 or QTGAL or B3GNT4 or B3GNT8 or B3GNT3 Closed in the default model.

29. MAR07363, EC 2.8.2.-
   keratan sulfate I biosynthesis, precursor 28 + PAPS -> H+ + keratan sulfate I biosynthesis, precursor 29 + PAP  (Golgi apparatus)
   Genes: CHST5 or CHST4 or CHST2 or CHST6 Closed in the default model.

30. MAR07364
   keratan sulfate I biosynthesis, precursor 29 + UDP-galactose -> H+ + keratan sulfate I biosynthesis, precursor 30 + UDP  (Golgi apparatus)
   Genes: B4GALT1 or B4GALT2 or B4GALT5 or B4GALT3 Closed in the default model.

31. MAR07365
   keratan sulfate I biosynthesis, precursor 30 + UDP-N-acetylglucosamine -> H+ + keratan sulfate I biosynthesis, precursor 31 + UDP  (Golgi apparatus)
   Genes: B3GNT7 or B3GNT2 or B4GAT1 or QTGAL or B3GNT4 or B3GNT8 or B3GNT3 Closed in the default model.

32. MAR07366, EC 2.8.2.-
   keratan sulfate I biosynthesis, precursor 31 + PAPS -> H+ + keratan sulfate I biosynthesis, precursor 32 + PAP  (Golgi apparatus)
   Genes: CHST5 or CHST4 or CHST2 or CHST6 Closed in the default model.

33. MAR07367
   keratan sulfate I biosynthesis, precursor 32 + UDP-galactose -> H+ + keratan sulfate I biosynthesis, precursor 33 + UDP  (Golgi apparatus)
   Genes: B4GALT1 or B4GALT2 or B4GALT5 or B4GALT3 Closed in the default model.

34. MAR07368
   keratan sulfate I biosynthesis, precursor 33 + UDP-N-acetylglucosamine -> H+ + keratan sulfate I biosynthesis, precursor 34 + UDP  (Golgi apparatus)
   Genes: B3GNT7 or B3GNT2 or B4GAT1 or QTGAL or B3GNT4 or B3GNT8 or B3GNT3 Closed in the default model.

35. MAR07369, EC 2.8.2.-
   keratan sulfate I biosynthesis, precursor 34 + PAPS -> H+ + keratan sulfate I biosynthesis, precursor 35 + PAP  (Golgi apparatus)
   Genes: CHST5 or CHST4 or CHST2 or CHST6 Closed in the default model.

36. MAR07370
   keratan sulfate I biosynthesis, precursor 35 + UDP-galactose -> H+ + keratan sulfate I biosynthesis, precursor 36 + UDP  (Golgi apparatus)
   Genes: B4GALT1 or B4GALT2 or B4GALT5 or B4GALT3 Closed in the default model.

37. MAR07371, EC 2.8.2.17, 2.8.2.21
   keratan sulfate I biosynthesis, precursor 36 + PAPS -> H+ + keratan sulfate I + PAP  (Golgi apparatus)
   Genes: CHST3 or CHST7 or CHST1 Closed in the default model.

38. MAR07442, EC 2.4.99.4
   CMP-N-acetylneuraminate + core 2 -> CMP + H+ + keratan sulfate II biosynthesis, precursor 1  (Golgi apparatus)
   Genes: ST3GAL1 or ST3GAL4 or ST3GAL2

39. MAR07443
   keratan sulfate II biosynthesis, precursor 1 + UDP-galactose -> H+ + keratan sulfate II biosynthesis, precursor 2 + UDP  (Golgi apparatus)
   Genes: B4GALT1 or B4GALT2 or B4GALT5 or B4GALT3

40. MAR07444
   keratan sulfate II biosynthesis, precursor 2 + UDP-N-acetylglucosamine -> H+ + keratan sulfate II biosynthesis, precursor 3 + UDP  (Golgi apparatus)
   Genes: B3GNT7 or B3GNT2 or B4GAT1 or QTGAL or B3GNT4 or B3GNT8 or B3GNT3

41. MAR07445
   keratan sulfate II biosynthesis, precursor 3 + UDP-galactose -> H+ + keratan sulfate II biosynthesis, precursor 4 + UDP  (Golgi apparatus)
   Genes: B4GALT1 or B4GALT2 or B4GALT5 or B4GALT3

42. MAR07446
   keratan sulfate II biosynthesis, precursor 4 + UDP-N-acetylglucosamine -> H+ + keratan sulfate II biosynthesis, precursor 5 + UDP  (Golgi apparatus)
   Genes: B3GNT7 or B3GNT2 or B4GAT1 or QTGAL or B3GNT4 or B3GNT8 or B3GNT3

43. MAR07447, EC 2.8.2.-
   keratan sulfate II biosynthesis, precursor 5 + PAPS -> H+ + keratan sulfate II biosynthesis, precursor 6 + PAP  (Golgi apparatus)
   Genes: CHST5 or CHST4 or CHST2 or CHST6

44. MAR07448
   keratan sulfate II biosynthesis, precursor 6 + UDP-galactose -> H+ + keratan sulfate II biosynthesis, precursor 7 + UDP  (Golgi apparatus)
   Genes: B4GALT1 or B4GALT2 or B4GALT5 or B4GALT3

45. MAR07449
   keratan sulfate II biosynthesis, precursor 7 + UDP-N-acetylglucosamine -> H+ + keratan sulfate II biosynthesis, precursor 8 + UDP  (Golgi apparatus)
   Genes: B3GNT7 or B3GNT2 or B4GAT1 or QTGAL or B3GNT4 or B3GNT8 or B3GNT3

46. MAR07450, EC 2.8.2.-
   keratan sulfate II biosynthesis, precursor 8 + PAPS -> H+ + keratan sulfate II biosynthesis, precursor 9 + PAP  (Golgi apparatus)
   Genes: CHST5 or CHST4 or CHST2 or CHST6

47. MAR07451
   keratan sulfate II biosynthesis, precursor 9 + UDP-galactose -> H+ + keratan sulfate II biosynthesis, precursor 10 + UDP  (Golgi apparatus)
   Genes: B4GALT1 or B4GALT2 or B4GALT5 or B4GALT3

48. MAR07452, EC 2.8.2.17, 2.8.2.21
   keratan sulfate II biosynthesis, precursor 10 + PAPS -> H+ + keratan sulfate II (core 2-linked) + PAP  (Golgi apparatus)
   Genes: CHST3 or CHST7 or CHST1

49. MAR07471
   core 4 + 2 UDP-galactose -> 2 H+ + keratan sulfate II (core 4-linked), biosynthesis, precursor 1 + 2 UDP  (Golgi apparatus)
   Genes: B4GALT1 or B4GALT2 or B4GALT5 or B4GALT3

50. MAR07472, EC 2.4.99.4
   CMP-N-acetylneuraminate + keratan sulfate II (core 4-linked), biosynthesis, precursor 1 -> CMP + H+ + keratan sulfate II (core 4-linked), biosynthesis, precursor 2  (Golgi apparatus)
   Genes: ST3GAL1 or ST3GAL4 or ST3GAL2

51. MAR07473
   keratan sulfate II (core 4-linked), biosynthesis, precursor 2 + UDP-N-acetylglucosamine -> H+ + keratan sulfate II (core 4-linked), biosynthesis, precursor 3 + UDP  (Golgi apparatus)
   Genes: B3GNT7 or B3GNT2 or B4GAT1 or QTGAL or B3GNT4 or B3GNT8 or B3GNT3

52. MAR07474
   keratan sulfate II (core 4-linked), biosynthesis, precursor 3 + UDP-galactose -> H+ + keratan sulfate II (core 4-linked), biosynthesis, precursor 4 + UDP  (Golgi apparatus)
   Genes: B4GALT1 or B4GALT2 or B4GALT5 or B4GALT3

53. MAR07475
   keratan sulfate II (core 4-linked), biosynthesis, precursor 4 + UDP-N-acetylglucosamine -> H+ + keratan sulfate II (core 4-linked), biosynthesis, precursor 5 + UDP  (Golgi apparatus)
   Genes: B3GNT7 or B3GNT2 or B4GAT1 or QTGAL or B3GNT4 or B3GNT8 or B3GNT3

54. MAR07476, EC 2.8.2.-
   keratan sulfate II (core 4-linked), biosynthesis, precursor 5 + PAPS -> H+ + keratan sulfate II (core 4-linked), biosynthesis, precursor 6 + PAP  (Golgi apparatus)
   Genes: CHST5 or CHST4 or CHST2 or CHST6

55. MAR07477
   keratan sulfate II (core 4-linked), biosynthesis, precursor 6 + UDP-galactose -> H+ + keratan sulfate II (core 4-linked), biosynthesis, precursor 7 + UDP  (Golgi apparatus)
   Genes: B4GALT1 or B4GALT2 or B4GALT5 or B4GALT3

56. MAR07478
   keratan sulfate II (core 4-linked), biosynthesis, precursor 7 + UDP-N-acetylglucosamine -> H+ + keratan sulfate II (core 4-linked), biosynthesis, precursor 8 + UDP  (Golgi apparatus)
   Genes: B3GNT7 or B3GNT2 or B4GAT1 or QTGAL or B3GNT4 or B3GNT8 or B3GNT3

57. MAR07479, EC 2.8.2.-
   keratan sulfate II (core 4-linked), biosynthesis, precursor 8 + PAPS -> H+ + keratan sulfate II (core 4-linked), biosynthesis, precursor 9 + PAP  (Golgi apparatus)
   Genes: CHST5 or CHST4 or CHST2 or CHST6

58. MAR07480
   keratan sulfate II (core 4-linked), biosynthesis, precursor 9 + UDP-galactose -> H+ + keratan sulfate II (core 4-linked), biosynthesis, precursor 10 + UDP  (Golgi apparatus)
   Genes: B4GALT1 or B4GALT2 or B4GALT5 or B4GALT3

59. MAR07481, EC 2.8.2.17, 2.8.2.21
   keratan sulfate II (core 4-linked), biosynthesis, precursor 10 + PAPS -> H+ + keratan sulfate II (core 4-linked) + PAP  (Golgi apparatus)
   Genes: CHST3 or CHST7 or CHST1